AGORA2 Haemophilus influenzae NT127: Vitamin B2 metabolism
Organism: Haemophilus influenzae NT127
13 reactions and 12 genes.
Reactions are grouped by the subsystem they have in other AGORA2 strains.

1. 3,4-Dihydroxy-2-butanone-4-phosphate synthase (DB4PS), EC 4.1.99.12
   D-ribulose 5-phosphate(2-) -> 3,4-dihydroxy-2-butanone 4-phosphate + Formate + H+  (cytoplasm)
   Genes: 656913.3.13_6.peg

2. riboflavin synthase (RBFSa), EC 2.5.1.9
   4-(1-D-Ribitylamino)-5-aminouracil + 3,4-dihydroxy-2-butanone 4-phosphate -> 6,7-Dimethyl-8-(1-D-ribityl)lumazine + 2 H2O + phosphate  (cytoplasm)
   Genes: 656913.3.932_8.peg

3. riboflavin synthase (RBFSb), EC 2.5.1.9
   2 6,7-Dimethyl-8-(1-D-ribityl)lumazine -> 4-(1-D-Ribitylamino)-5-aminouracil + Riboflavin  (cytoplasm)
   Genes: 656913.3.630_10.peg

4. Riboflavin Kinase (RBFK), EC 2.7.1.26
   ATP + Riboflavin -> ADP + FMN + H+  (cytoplasm)
   Genes: 656913.3.398_17_19.peg

5. FMN Adenylyltransferase (FMNAT), EC 2.7.7.2
   ATP + FMN + H+ -> FAD + Diphosphate  (cytoplasm)
   Genes: 656913.3.398_17_19.peg

6. diaminohydroxyphosphoribosylaminopryrimidine deaminase (25drapp) (DHPPDA2), EC 3.5.4.26
   2,5-Diamino-6-(ribosylamino)-4-(3H)-pyrimidinone 5-phosphate + H2O + H+ -> 5-Amino-6-(5-phosphoribosylamino)uracil + Ammonium  (cytoplasm)
   Genes: 656913.3.215_2_5.peg

7. 5-amino-6-(5-phosphoribosylamino)uracil reductase (APRAUR), EC 1.1.1.193
   5-Amino-6-(5-phosphoribosylamino)uracil + H+ + NADPH -> 5-Amino-6-(5-phosphoribitylamino)uracil + NADP+  (cytoplasm)
   Genes: 656913.3.215_2_5.peg

8. pyrimidine phosphatase (PMDPHT), EC 3.1.3.-
   5-Amino-6-(5-phosphoribitylamino)uracil + H2O -> 4-(1-D-Ribitylamino)-5-aminouracil + phosphate  (cytoplasm)

9. Ferroxidase (FERO), EC 1.16.3.1
   4 Fe2+ + 4 H+ + O2 -> 4 Fe3+ + 2 H2O  (cytoplasm)
   Genes: HIAG_RS03565

10. GTP cyclohydrolase II (GTPCII), EC 3.5.4.25
   GTP + 3 H2O -> 2,5-Diamino-6-hydroxy-4-(5-phosphoribosylamino)-pyrimidine + Formate + 2 H+ + Diphosphate  (cytoplasm)
   Genes: 656913.3.880.peg

11. diaminohydroxyphosphoribosylaminopyrimidine deaminase (DHPPDA), EC 3.5.4.26
   2,5-Diamino-6-hydroxy-4-(5-phosphoribosylamino)-pyrimidine + H2O + H+ -> 5-Amino-6-(5-phosphoribosylamino)uracil + Ammonium  (cytoplasm)
   Genes: HIAG_RS07930 and HIAG_RS07930

12. GTP diphosphokinase (GTPDPK), EC 2.7.6.5
   ATP + GTP -> AMP + Guanosine 3-diphosphate 5-triphosphate + H+  (cytoplasm)
   Genes: HIAG_RS04080 or HIAG_RS06415

13. 5-Nucleotidase (dTMP) (NTD5_a), EC 3.1.3.35, 3.1.3.5, 3.1.3.89
   H2O + NMN -> phosphate + N-Ribosylnicotinamide  (cytoplasm)
   Genes: HIAG_RS04780 or HIAG_RS05685

Genes: 656913.3.215_2_5.peg, 656913.3.13_6.peg, HIAG_RS07930, HIAG_RS03565, 656913.3.398_17_19.peg, 656913.3.880.peg, HIAG_RS04080, HIAG_RS06415, HIAG_RS04780, HIAG_RS05685, 656913.3.932_8.peg, 656913.3.630_10.peg